Organism: Homo sapiens
Category: Metabolic

Summary:
A triglyceride (TG, triacylglycerol, TAG, or triacylglyceride) is an ester derived from glycerol and three fatty acids. Triglycerides are the main constituents of body fat in humans and other animals, as well as vegetable fat. They are also present in the blood to enable the bidirectional transference of adipose fat and blood glucose from the liver, and are a major component of human skin oils. (Wikipedia) De novo biosynthesis of triglycerides is also known as the phosphatidic acid pathway, and it is mainly associated with the liver and adipose tissue. All membrane-localized enzymes are coloured dark green in the image. First, dihydroxyacetone phosphate (or glycerone phosphate) from glycolysis is used by the cytosolic enzyme glycerol-3-phosphate dehydrogenase [NAD(+)] to synthesize sn-glycerol 3-phosphate. Second, the mitochondrial outer membrane enzyme glycerol-3-phosphate acyltransferase esterifies an acyl-group to the sn-1 position of sn-glycerol 3-phosphate to form 1-acyl-sn-glycerol 3-phosphate (lysophosphatidic acid or LPA). The next three steps are localized to the endoplasmic reticulum membrane. The enzyme 1-acyl-sn-glycerol-3-phosphate acyltransferase converts LPA into phosphatidic acid (1,2-diacyl-sn-glycerol 3-phosphate) by esterifying an acyl-group to the sn-2 position of the glycerol backbone. Next, magnesium-dependent phosphatidate phosphatase catalyzes the conversion of phosphatidic acid into diacylglycerol. Last, the enzyme diacylglycerol O-acyltransferase synthesizes triacylglycerol from diacylglycerol and a fatty acyl-CoA.

Proteins:
Glycerol-3-phosphate acyltransferase 1, mitochondrial (GPAM, Q9HCL2); Glycerol-3-phosphate dehydrogenase [NAD(+)], cytoplasmic (GPD1, P21695); 1-acyl-sn-glycerol-3-phosphate acyltransferase alpha (AGPAT1, Q99943); Diacylglycerol O-acyltransferase 1 (DGAT1, O75907); Phosphatidate phosphatase LPIN1 (LPIN1, Q14693)

Metabolites:
Coenzyme A; DG(21:0/i-24:0/0:0); Dihydroxyacetone phosphate; Glycerol 3-phosphate; Heneicosanoyl-CoA; Hydrogen Ion; Isotetracosanoyl-CoA; LPA(21:0/0:0); NAD; NADH; PA(21:0/i-24:0); Phosphate; TG(21:0/i-24:0/13:0); Tridecanoyl-CoA; Water

Reactions:
1. NADH + Dihydroxyacetone phosphate + Hydrogen Ion => NAD + Glycerol 3-phosphate; enzyme: Glycerol-3-phosphate dehydrogenase [NAD(+)], cytoplasmic (GPD1)
2. Heneicosanoyl-CoA + Glycerol 3-phosphate => Coenzyme A + LPA(21:0/0:0); enzyme: Glycerol-3-phosphate acyltransferase 1, mitochondrial (GPAM)
3. Isotetracosanoyl-CoA + LPA(21:0/0:0) => Coenzyme A + PA(21:0/i-24:0); enzyme: 1-acyl-sn-glycerol-3-phosphate acyltransferase alpha (AGPAT1)
4. PA(21:0/i-24:0) + Water => Phosphate + DG(21:0/i-24:0/0:0); enzyme: Phosphatidate phosphatase LPIN1 (LPIN1)
5. Tridecanoyl-CoA + DG(21:0/i-24:0/0:0) => Coenzyme A + TG(21:0/i-24:0/13:0); enzyme: Diacylglycerol O-acyltransferase 1 (DGAT1)

Linked pathways:
Glycolysis via Dihydroxyacetone phosphate

References:
PMID 18238778, PMID 21873652, PMID 16214399, PMID 8944226, PMID 24549054, PMID 7772607, PMID 14702039, PMID 17974005

Pathway: De Novo Triacylglycerol Biosynthesis TG(21:0/i-24:0/13:0) (SMP0035984, PW036886)